Phenylobacterium-zucineum (paromita98/RECONSTRUCTION-OF-GENOME-SCALE-METABOLIC-MODEL): umbelliferone biosynthesis
Organism: Phenylobacterium zucineum
6 reactions and 9 genes.

1. 4-Coumarate:CoA ligase (AMP-forming) (rxn01182_c0), EC 6.2.1.12
   ATP + CoA + 4-Coumarate -> H+ + AMP + PPi + 4-Coumaroyl-CoA  (cytosol)
   Genes: NC_011144_1_1290457_1292223 or NC_011144_1_2892896_2891127 or NC_011144_1_2937175_2938998 or NC_011144_1_604156_602423

2. Caffeate:CoA ligase (AMP-forming) (rxn01427_c0), EC 6.2.1.12
   ATP + CoA + Caffeate -> H+ + AMP + PPi + Caffeoyl-CoA  (cytosol)
   Genes: NC_011144_1_1290457_1292223 or NC_011144_1_2892896_2891127 or NC_011144_1_2937175_2938998 or NC_011144_1_604156_602423

3. Ferulate:CoA ligase (AMP-forming) (rxn01571_c0), EC 6.2.1.12
   ATP + CoA + Ferulate -> H+ + AMP + PPi + Feruloyl-CoA  (cytosol)
   Genes: NC_011144_1_1290457_1292223 or NC_011144_1_1326487_1327887 or NC_011144_1_1526219_1527736 or NC_011144_1_2136872_2138410 or NC_011144_1_2881995_2880433 or NC_011144_1_2892896_2891127 or NC_011144_1_2937175_2938998 or NC_011144_1_3738622_3737087 or NC_011144_1_604156_602423

4. Sinapate:CoA ligase (AMP-forming) (rxn01590_c0), EC 6.2.1.12
   ATP + CoA + Sinapate -> H+ + AMP + PPi + Sinapoyl-CoA  (cytosol)
   Genes: NC_011144_1_1290457_1292223 or NC_011144_1_2892896_2891127 or NC_011144_1_2937175_2938998 or NC_011144_1_604156_602423

5. trans-Cinnamate:CoA ligase (AMP-forming) (rxn01613_c0), EC 6.2.1.12
   ATP + CoA + (E)-Cinnamate -> H+ + AMP + PPi + Cinnamoyl-CoA  (cytosol)
   Genes: NC_011144_1_1290457_1292223 or NC_011144_1_2892896_2891127 or NC_011144_1_2937175_2938998 or NC_011144_1_604156_602423

6. 4-coumarate:CoA ligase (AMP-forming) (rxn04437_c0), EC 6.2.1.12
   ATP + CoA + 5-Hydroxyferulate -> AMP + PPi + 5-Hydroxyferuloyl-CoA  (cytosol)
   Genes: NC_011144_1_1290457_1292223 or NC_011144_1_2892896_2891127 or NC_011144_1_2937175_2938998 or NC_011144_1_604156_602423